Cardiolipin Biosynthesis CL(i-13:0/20:0/23:0/23:0) (SMP0329053, PW334744)

Organism: Mus musculus
Category: Metabolite Pathway / Metabolic
Propagated by homology from PW247966

Description:
Cardiolipin (CL) is an important component of the inner mitochondrial membrane where it constitutes about 20% of the total lipid composition. It is essential for the optimal function of numerous enzymes that are involved in mitochondrial energy metabolism (Wikipedia). Cardiolipin biosynthesis occurs mainly in the mitochondria, but there also exists an alternative synthesis route for CDP-diacylglycerol that takes place in the endoplasmic reticulum. This second route may supplement this pathway. All membrane-localized enzymes are coloured dark green in the image. First, dihydroxyacetone phosphate (or glycerone phosphate) from glycolysis is used by the cytosolic enzyme glycerol-3-phosphate dehydrogenase [NAD(+)] to synthesize sn-glycerol 3-phosphate. Second, the mitochondrial outer membrane enzyme glycerol-3-phosphate acyltransferase esterifies an acyl-group to the sn-1 position of sn-glycerol 3-phosphate to form 1-acyl-sn-glycerol 3-phosphate (lysophosphatidic acid or LPA). Third, the enzyme 1-acyl-sn-glycerol-3-phosphate acyltransferase converts LPA into phosphatidic acid (PA or 1,2-diacyl-sn-glycerol 3-phosphate) by esterifying an acyl-group to the sn-2 position of the glycerol backbone. PA is then transferred to the inner mitochondrial membrane to continue cardiolipin synthesis. Fourth, magnesium-dependent phosphatidate cytidylyltransferase catalyzes the conversion of PA into CDP-diacylglycerol. Fifth, CDP-diacylglycerol--glycerol-3-phosphate 3-phosphatidyltransferase synthesizes phosphatidylglycerophosphate (PGP). Sixth, phosphatidylglycerophosphatase and protein-tyrosine phosphatase dephosphorylates PGP to form phosphatidylglycerol (PG). Last, cardiolipin synthase catalyzes the synthesis of cardiolipin by transferring a phosphatidyl group from a second CDP-diacylglycerol to PG. It requires a divalent metal cation cofactor.

Reactions among these elements:
1. Dihydroxyacetone phosphate + NADH => Glycerol 3-phosphate + NAD; catalysed by Glycerol-3-phosphate dehydrogenase [NAD(+)], cytoplasmic (Gpd1)
2. Isotridecanoyl-CoA + Glycerol 3-phosphate => Coenzyme A + LysoPA(i-13:0/0:0); catalysed by Glycerol-3-phosphate acyltransferase

Proteins:
Glycerol-3-phosphate dehydrogenase [NAD(+)], cytoplasmic (Gpd1, P13707); Glycerol-3-phosphate dehydrogenase [NAD(+)], cytoplasmic (Gpd1, Q5DTS5); 1-Acyl-sn-glycerol-3-phosphate acyltransferase epsilon (Agpat5, Q9D1E8); 1-acyl-sn-glycerol-3-phosphate acyltransferase epsilon (Agpat5, Q8CGN6); Phosphatidate cytidylyltransferase 2 (Cds2, Q99L43); Phosphatidate cytidylyltransferase 2 (Cds2, Q6NSU1); CDP-diacylglycerol--glycerol-3-phosphate 3-phosphatidyltransferase, mitochondrial (Pgs1, Q8BHF7); CDP-diacylglycerol--glycerol-3-phosphate 3-phosphatidyltransferase, mitochondrial (Pgs1, Q8R4R7); Phosphatidylglycerophosphatase and protein-tyrosine phosphatase 1 (Ptpmt1, Q66GT5); Phosphatidylglycerophosphatase and protein-tyrosine phosphatase 1 (Ptpmt1, Q9D622); Glycerol-3-phosphate acyltransferase; Cardiolipin synthase

Genes in the diagram:
Gpam, Crls1

Metabolites:
Coenzyme A; Cytidine monophosphate; Cytidine triphosphate; Dihydroxyacetone phosphate; Eicosanoyl-CoA; Glycerol 3-phosphate; Hydrogen Ion; Isotridecanoyl-CoA; LysoPA(i-13:0/0:0); NAD; NADH; PG(16:0/16:0); Phosphate; Pyrophosphate; Water

References:
PMID 3027100, PMID 3755721, PMID 3015943, PMID 1721057, PMID 16682971, PMID 16141072